AGORA2 Brachyspira pilosicoli 95 1000: Glycerophospholipid metabolism
Organism: Brachyspira pilosicoli 95 1000
146 reactions and 27 genes.

- 14-methyl-hexa-decanoyl-ACP + CoA ⇌ acyl carrier protein + fa12coa,Anteiso-C17:0 CoA Anteisoheptadecanoyl-CoA in the cytosol. 14-methyl-hexa-decanoyl-ACP[acyl-carrier-protein] transferase (EC 2.3.1.180), encoded by fabD or fabD.
- 2-methylbutanoyl-CoA(4-) + acyl carrier protein ⇌ 2-methylbutanoyl-ACP,2-methylbutyryl-ACP + CoA in the cytosol. 2-methylbutanoyl-CoA[acyl-carrier-protein] transferase (EC 2.3.1.180), encoded by fabD or fabD.
- 12-methyl-tetra-decanoyl-ACP + CoA ⇌ acyl carrier protein + fa4coa,Anteiso-C15:0 CoA Anteisopentadecanoyl-CoA in the cytosol. 12-methyl-tetra-decanoyl-ACP[acyl-carrier-protein] transferase (EC 2.3.1.180), encoded by fabD or fabD.
- acyl carrier protein + isobutyryl-CoA(4-) ⇌ 2-methylpropionyl-ACP,isobutyryl-ACP + CoA in the cytosol. 2-methylpropionyl-CoA[acyl-carrier-protein] transferase (EC 2.3.1.180), encoded by fabD or fabD.
- 14-methyl-pentadecanoyl-ACP + CoA ⇌ acyl carrier protein + fa6coa,Iso-C16:0 CoA Isohexadecanoyl-CoA in the cytosol. 14-methyl-pentadecanoyl-ACP[acyl-carrier-protein] transferase (EC 2.3.1.180), encoded by fabD or fabD.
- 15-methyl-hexa-decanoyl-ACP + CoA ⇌ acyl carrier protein + fa11coa, Iso-C17:0 CoA Isoheptadecanoyl-CoA in the cytosol. 15-methyl-hexa-decanoyl-ACP[acyl-carrier-protein] transferase (EC 2.3.1.180), encoded by fabD or fabD.
- 13-methyl-tetra-decanoyl-ACP + CoA ⇌ acyl carrier protein + fa3coa,Iso-C15:0 CoA Isopentadecanoyl-CoA in the cytosol. 13-methyl-tetra-decanoyl-ACP[acyl-carrier-protein] transferase (EC 2.3.1.180), encoded by fabD or fabD.
- 12-methyl-tridecanoyl-ACP + CoA ⇌ acyl carrier protein + fa1coa,Iso-C14:0 CoA Isotetradecanoyl-CoA in the cytosol. 12-methyl-tridecanoyl-ACP[acyl-carrier-protein] transferase (EC 2.3.1.180), encoded by fabD or fabD.
- acyl carrier protein + Isovaleryl-CoA ⇌ 3-methylbutanoyl-ACP,isovaleryl-ACP + CoA in the cytosol. 3-methylbutanoyl-CoA[acyl-carrier-protein] transferase (EC 2.3.1.180), encoded by fabD or fabD.
- CoA + Palmitoyl-ACP (n-C16:0ACP) ⇌ acyl carrier protein + Palmitoyl-CoA (n-C16:0CoA) in the cytosol. hexadecanoyl-ACP[acyl-carrier-protein] transferase (EC 2.3.1.180), encoded by fabD or fabD.
- CoA + Octadecanoyl-ACP (n-C18:0ACP) ⇌ acyl carrier protein + Stearoyl-CoA (n-C18:0CoA) in the cytosol. stearyl-ACP[acyl-carrier-protein] transferase (EC 2.3.1.180), encoded by fabD or fabD.
- CoA + Myristoyl-ACP (n-C14:0ACP) ⇌ acyl carrier protein + Tetradecanoyl-CoA (n-C14:0CoA) in the cytosol. tetradecanoyl-ACP[acyl-carrier-protein] transferase (EC 2.3.1.180), encoded by fabD or fabD.
- 1-tetradecanoyl-sn-glycerol 3-phosphate + Tetradecanoyl-CoA (n-C14:0CoA) → CoA + 1,2-ditetradecanoyl-sn-glycerol 3-phosphate in the cytosol. myristoyl-1-acylglycerol-3-phosphate O-acyltransferase (EC 2.3.1.51), encoded by BP951000_RS10160 or BP951000_RS10160.
- CTP + H+ + 1,2-ditetradecanoyl-sn-glycerol 3-phosphate → CDP-1,2-ditetradecanoylglycerol + Diphosphate in the cytosol. CDP-diacylglycerol synthetase (n-C14:0) (EC 2.7.7.41), encoded by BP951000_RS02570 or BP951000_RS02570.
- CDP-1,2-ditetradecanoylglycerol + Glycerol 3-phosphate → CMP + H+ + Phosphatidylglycerophosphate (ditetradecanoyl, n-C14:0) in the cytosol. Phosphatidylglycerol synthase (n-C14:0) (EC 2.7.8.5), encoded by pgsA or pgsA.
- 1-octadecanoyl-sn-glycerol 3-phosphate + Stearoyl-CoA (n-C18:0CoA) → CoA + 1,2-dioctadecanoyl-sn-glycerol 3-phosphate in the cytosol. stearoyl-1-acylglycerol-3-phosphate O-acyltransferase (EC 2.3.1.51), encoded by BP951000_RS10160 or BP951000_RS10160.
- CTP + H+ + 1,2-dioctadecanoyl-sn-glycerol 3-phosphate → CDP-1,2-dioctadecanoylglycerol + Diphosphate in the cytosol. CDP-diacylglycerol synthetase (n-C18:0) (EC 2.7.7.41), encoded by BP951000_RS02570 or BP951000_RS02570.
- CDP-1,2-dioctadecanoylglycerol + Glycerol 3-phosphate → CMP + H+ + Phosphatidylglycerophosphate (dioctadecanoyl, n-C18:0) in the cytosol. Phosphatidylglycerol synthase (n-C18:0) (EC 2.7.8.5), encoded by pgsA or pgsA.
- H2O + Phosphatidylglycerophosphate (dioctadecanoyl, n-C18:0) → Phosphatidylglycerol (dioctadecanoyl, n-C18:0) + phosphate in the cytosol. phosphatidylglycerol phosphate phosphatase (n-C18:0) (EC 3.1.3.27), no gene assigned.
- 2 Phosphatidylglycerol (dioctadecanoyl, n-C18:0) ⇌ cardiolipin (tetraoctadecanoyl, n-C18:0) + Glycerol in the cytosol. stearoyl-cardiolipin synthase (EC 2.7.8.-), encoded by BP951000_RS10060 or cls.
- 2 Phosphatidylglycerol (ditetradecanoyl, n-C14:0) ⇌ cardiolipin (tetratetradecanoyl, n-C14:0) + Glycerol in the cytosol. myristoyl-cardiolipin synthase (EC 2.7.8.-), encoded by cls or BP951000_RS10060.
- 2 Phosphatidylglycerol (dihexadecanoyl, n-C16:0) ⇌ cardiolipin (tetrahexadecanoyl, n-C16:0) + Glycerol in the cytosol. palmitoyl-cardiolipin synthase (EC 2.7.8.-), encoded by BP951000_RS10060 or cls.
- 2 Phosphatidylglycerol (12-methyl-tetradecanoyl, anteiso-C15) ⇌ cardiolipin (12-methyl-tetradecanoyl, anteiso-C15) + Glycerol in the cytosol. anteisopentadecanoyl-cardiolipin synthase (EC 2.7.8.-), encoded by cls or BP951000_RS10060.
- 2 Phosphatidylglycerol (14-methyl-hexadecanoyl, anteiso-C17) ⇌ cardiolipin (14-methyl-hexadecanoyl, anteiso-C17) + Glycerol in the cytosol. anteisoheptadecanoyl-cardiolipin synthase (EC 2.7.8.-), encoded by BP951000_RS10060 or cls.
- 2 Phosphatidylglycerol (12-methyltridecanoyl, iso-C14) ⇌ cardiolipin (12-methyl-tridecanoyl, iso-C14) + Glycerol in the cytosol. isotetradecanoyl-cardiolipin synthase (EC 2.7.8.-), encoded by BP951000_RS10060 or cls.
- 2 Phosphatidylglycerol (13-methyltetradecanoyl, iso-C15) ⇌ cardiolipin (13-methyl-tetradecanoyl, iso-C15) + Glycerol in the cytosol. isopentadecanoyl-cardiolipin synthase (EC 2.7.8.-), encoded by BP951000_RS10060 or cls.
- 2 Phosphatidylglycerol (14-methylpentadecanoyl, iso-C16) ⇌ cardiolipin (14-methyl-pentadecanoyl, iso-C16) + Glycerol in the cytosol. isohexadecanoyl-cardiolipin synthase (EC 2.7.8.-), encoded by cls or BP951000_RS10060.
- 2 Phosphatidylglycerol (15-methyl-hexadecanoyl, iso-C17) ⇌ cardiolipin (15-methyl-hexadecanoyl, iso-C17) + Glycerol in the cytosol. isoheptadecanoyl-cardiolipin synthase (EC 2.7.8.-), encoded by cls or BP951000_RS10060.
- Glycerol + NAD+ → glycerone + H+ + NADH in the cytosol. Glycerol dehydrogenase (EC 1.1.1.6), encoded by (BP951000_RS11035 or BP951000_RS11035) or (BP951000_RS11035 or BP951000_RS11035).
- ATP + Glycerol → ADP + Glycerol 3-phosphate + H+ in the cytosol. Glycerol Kinase (EC 2.7.1.30), encoded by glpK or glpK.
- Dodecanoyl-ACP (n-C12:0ACP) + Glycerol 3-phosphate → 1-acyl-sn-glycerol 3-phosphate(2-) + acyl carrier protein in the cytosol. glycerol-3-phosphate acyltransferase (C12:0) (EC 2.3.1.15), encoded by plsY and plsX.
- 1-acyl-sn-glycerol 3-phosphate(2-) + Dodecanoyl-ACP (n-C12:0ACP) → acyl carrier protein + 1,2-didodecanoyl-sn-glycerol 3-phosphate in the cytosol. 1-tetradecanoyl-sn-glycerol 3-phosphate O-acyltransferase (n-C12:0) (EC 2.3.1.51), encoded by BP951000_RS10160 or BP951000_RS10160.
- CTP + H+ + 1,2-didodecanoyl-sn-glycerol 3-phosphate → CDP-1,2-didodecanoylglycerol + Diphosphate in the cytosol. CDP-diacylglycerol synthetase (n-C12:0) (EC 2.7.7.41), encoded by BP951000_RS02570 or BP951000_RS02570.
- CDP-1,2-didodecanoylglycerol + Glycerol 3-phosphate → CMP + H+ + Phosphatidylglycerophosphate (didodecanoyl, n-C12:0) in the cytosol. Phosphatidylglycerol synthase (n-C12:0) (EC 2.7.8.5), encoded by pgsA or pgsA.
- 1-acyl-sn-glycerol 3-phosphate(2-) + H2O → laurate + Glycerol 3-phosphate + H+ in the cytosol. Lysophospholipase L1 (2-acylglycerophosphotidate, n-C12:0) (EC 3.1.1.5), encoded by BP951000_RS00590 or BP951000_RS00590.
- Glycerol 3-phosphate + Myristoyl-ACP (n-C14:0ACP) → 1-tetradecanoyl-sn-glycerol 3-phosphate + acyl carrier protein in the cytosol. glycerol-3-phosphate acyltransferase (C14:0) (EC 2.3.1.15), encoded by plsX and plsY.
- 1-tetradecanoyl-sn-glycerol 3-phosphate + Myristoyl-ACP (n-C14:0ACP) → acyl carrier protein + 1,2-ditetradecanoyl-sn-glycerol 3-phosphate in the cytosol. 1-tetradecanoyl-sn-glycerol 3-phosphate O-acyltransferase (n-C14:0) (EC 2.3.1.51), encoded by BP951000_RS10160 or BP951000_RS10160.
- 1-tetradecanoyl-sn-glycerol 3-phosphate + H2O → Glycerol 3-phosphate + H+ + tetradecanoate (n-C14:0) in the cytosol. Lysophospholipase L1 (2-acylglycerophosphotidate, n-C14:0) (EC 3.1.1.5), encoded by BP951000_RS00590 or BP951000_RS00590.
- Glycerol 3-phosphate + cis-tetradec-7-enoyl-[acyl-carrier protein] (n-C14:1) → 1-tetradec-7-enoyl-sn-glycerol 3-phosphate + acyl carrier protein in the cytosol. glycerol-3-phosphate acyltransferase (C14:1) (EC 2.3.1.15), encoded by plsX and plsY.
- 1-tetradec-7-enoyl-sn-glycerol 3-phosphate + cis-tetradec-7-enoyl-[acyl-carrier protein] (n-C14:1) → acyl carrier protein + 1,2-ditetradec-7-enoyl-sn-glycerol 3-phosphate in the cytosol. 1-tetradec-7-enoyl-sn-glycerol 3-phosphate O-acyltransferase (n-C14:1) (EC 2.3.1.51), encoded by BP951000_RS10160 or BP951000_RS10160.
- CTP + H+ + 1,2-ditetradec-7-enoyl-sn-glycerol 3-phosphate → CDP-1,2-ditetradec-7-enoylglycerol + Diphosphate in the cytosol. CDP-diacylglycerol synthetase (n-C14:1) (EC 2.7.7.41), encoded by BP951000_RS02570 or BP951000_RS02570.
- CDP-1,2-ditetradec-7-enoylglycerol + Glycerol 3-phosphate → CMP + H+ + Phosphatidylglycerophosphate (ditetradec-7-enoyl, n-C14:1) in the cytosol. Phosphatidylglycerol synthase (n-C14:1) (EC 2.7.8.5), encoded by pgsA or pgsA.
- 1-tetradec-7-enoyl-sn-glycerol 3-phosphate + H2O → Glycerol 3-phosphate + H+ + tetradecenoate (n-C14:1) in the cytosol. Lysophospholipase L1 (2-acylglycerophosphotidate, n-C14:1) (EC 3.1.1.5), encoded by BP951000_RS00590 or BP951000_RS00590.
- Glycerol 3-phosphate + Palmitoyl-ACP (n-C16:0ACP) → 1-hexadecanoyl-sn-glycerol 3-phosphate + acyl carrier protein in the cytosol. glycerol-3-phosphate acyltransferase (C16:0) (EC 2.3.1.15), encoded by plsX and plsY.
- 1-hexadecanoyl-sn-glycerol 3-phosphate + Palmitoyl-CoA (n-C16:0CoA) → CoA + 1,2-dihexadecanoyl-sn-glycerol 3-phosphate in the cytosol. palmitoyl-1-acylglycerol-3-phosphate O-acyltransferase (EC 2.3.1.51), encoded by BP951000_RS10160 or BP951000_RS10160.
- CTP + H+ + 1,2-dihexadecanoyl-sn-glycerol 3-phosphate → CDP-1,2-dihexadecanoylglycerol + Diphosphate in the cytosol. CDP-diacylglycerol synthetase (n-C16:0) (EC 2.7.7.41), encoded by BP951000_RS02570 or BP951000_RS02570.
- CDP-1,2-dihexadecanoylglycerol + Glycerol 3-phosphate → CMP + H+ + Phosphatidylglycerophosphate (dihexadecanoyl, n-C16:0) in the cytosol. Phosphatidylglycerol synthase (n-C16:0) (EC 2.7.8.5), encoded by pgsA or pgsA.
- 1-hexadecanoyl-sn-glycerol 3-phosphate + Palmitoyl-ACP (n-C16:0ACP) → acyl carrier protein + 1,2-dihexadecanoyl-sn-glycerol 3-phosphate in the cytosol. 1-hexadecanoyl-sn-glycerol 3-phosphate O-acyltransferase (n-C16:0) (EC 2.3.1.51), encoded by BP951000_RS10160 or BP951000_RS10160.
- 1-hexadecanoyl-sn-glycerol 3-phosphate + H2O → Glycerol 3-phosphate + H+ + Hexadecanoate (n-C16:0) in the cytosol. Lysophospholipase L1 (2-acylglycerophosphotidate, n-C16:0) (EC 3.1.1.5), encoded by BP951000_RS00590 or BP951000_RS00590.
- Glycerol 3-phosphate + cis-hexadec-9-enoyl-[acyl-carrier protein] (n-C16:1) → 1-hexadec-9-enoyl-sn-glycerol 3-phosphate + acyl carrier protein in the cytosol. glycerol-3-phosphate acyltransferase (C16:1) (EC 2.3.1.15), encoded by plsX and plsY.
- 1-hexadec-9-enoyl-sn-glycerol 3-phosphate + cis-hexadec-9-enoyl-[acyl-carrier protein] (n-C16:1) → acyl carrier protein + 1,2-dihexadec-9-enoyl-sn-glycerol 3-phosphate in the cytosol. 1-hexadec-7-enoyl-sn-glycerol 3-phosphate O-acyltransferase (n-C16:1) (EC 2.3.1.51), encoded by BP951000_RS10160 or BP951000_RS10160.
- CTP + H+ + 1,2-dihexadec-9-enoyl-sn-glycerol 3-phosphate → CDP-1,2-dihexadec-9-enoylglycerol + Diphosphate in the cytosol. CDP-diacylglycerol synthetase (n-C16:1) (EC 2.7.7.41), encoded by BP951000_RS02570 or BP951000_RS02570.
- CDP-1,2-dihexadec-9-enoylglycerol + Glycerol 3-phosphate → CMP + H+ + Phosphatidylglycerophosphate (dihexadec-9-enoyl, n-C16:1) in the cytosol. Phosphatidylglycerol synthase (n-C16:1) (EC 2.7.8.5), encoded by pgsA or pgsA.
- 1-hexadec-9-enoyl-sn-glycerol 3-phosphate + H2O → Glycerol 3-phosphate + H+ + Hexadecenoate (n-C16:1) in the cytosol. Lysophospholipase L1 (2-acylglycerophosphotidate, n-C16:1) (EC 3.1.1.5), encoded by BP951000_RS00590 or BP951000_RS00590.
- Glycerol 3-phosphate + Octadecanoyl-ACP (n-C18:0ACP) → 1-octadecanoyl-sn-glycerol 3-phosphate + acyl carrier protein in the cytosol. glycerol-3-phosphate acyltransferase (C18:0) (EC 2.3.1.15), encoded by plsY and plsX.
- 1-octadecanoyl-sn-glycerol 3-phosphate + Octadecanoyl-ACP (n-C18:0ACP) → acyl carrier protein + 1,2-dioctadecanoyl-sn-glycerol 3-phosphate in the cytosol. 1-octadecanoyl-sn-glycerol 3-phosphate O-acyltransferase (n-C18:0) (EC 2.3.1.51), encoded by BP951000_RS10160 or BP951000_RS10160.
- 1-octadecanoyl-sn-glycerol 3-phosphate + H2O → Glycerol 3-phosphate + H+ + octadecanoate (n-C18:0) in the cytosol. Lysophospholipase L1 (2-acylglycerophosphotidate, n-C18:0) (EC 3.1.1.5), encoded by BP951000_RS00590 or BP951000_RS00590.
- Glycerol 3-phosphate + cis-octadec-11-enoyl-[acyl-carrier protein] (n-C18:1) → 1-octadec-11-enoyl-sn-glycerol 3-phosphate + acyl carrier protein in the cytosol. glycerol-3-phosphate acyltransferase (C18:1) (EC 2.3.1.15), encoded by plsX and plsY.
- 1-octadec-11-enoyl-sn-glycerol 3-phosphate + cis-octadec-11-enoyl-[acyl-carrier protein] (n-C18:1) → acyl carrier protein + 1,2-dioctadec-11-enoyl-sn-glycerol 3-phosphate in the cytosol. 1-octadec-7-enoyl-sn-glycerol 3-phosphate O-acyltransferase (n-C18:1) (EC 2.3.1.51), encoded by BP951000_RS10160 or BP951000_RS10160.
- CTP + H+ + 1,2-dioctadec-11-enoyl-sn-glycerol 3-phosphate → CDP-1,2-dioctadec-11-enoylglycerol + Diphosphate in the cytosol. CDP-diacylglycerol synthetase (n-C18:1) (EC 2.7.7.41), encoded by BP951000_RS02570 or BP951000_RS02570.
- CDP-1,2-dioctadec-11-enoylglycerol + Glycerol 3-phosphate → CMP + H+ + Phosphatidylglycerophosphate (dioctadec-11-enoyl, n-C18:1) in the cytosol. Phosphatidylglycerol synthase (n-C18:1) (EC 2.7.8.5), encoded by pgsA or pgsA.
- 1-octadec-11-enoyl-sn-glycerol 3-phosphate + H2O → Glycerol 3-phosphate + H+ + octadecenoate (n-C18:1) in the cytosol. Lysophospholipase L1 (2-acylglycerophosphotidate, n-C18:1) (EC 3.1.1.5), encoded by BP951000_RS00590 or BP951000_RS00590.
- fa4coa,Anteiso-C15:0 CoA Anteisopentadecanoyl-CoA + Glycerol 3-phosphate + H+ → 1-anteisopentadecanoyl-sn-glycerol 3-phosphate (12-methyl-tetradecanoyl, anteiso-C15) + CoA in the cytosol. anteisopentadecanoyl-glycerol-3-phosphate O-acyltransferase (EC 2.3.1.15), encoded by plsX and plsY.
- 1-anteisopentadecanoyl-sn-glycerol 3-phosphate (12-methyl-tetradecanoyl, anteiso-C15) + fa4coa,Anteiso-C15:0 CoA Anteisopentadecanoyl-CoA → CoA + H+ + 1,2-dianteisopentadecanoyl-sn-glycerol 3-phosphate (12-methyl-tetradecanoyl, anteiso-C15) in the cytosol. anteisopentadecanoyl-1-acylglycerol-3-phosphate O-acyltransferase (EC 2.3.1.51), encoded by BP951000_RS10160 or BP951000_RS10160.
- CTP + H+ + 1,2-dianteisopentadecanoyl-sn-glycerol 3-phosphate (12-methyl-tetradecanoyl, anteiso-C15) → CDP-1,2-dianteisopentadecanoylglycerol (12-methyl-tetradecanoyl, anteiso-C15) + Diphosphate in the cytosol. anteisopentadecanoyl-phosphatidate cytidylyltransferase (EC 2.7.7.41), encoded by BP951000_RS02570 or BP951000_RS02570.
- CDP-1,2-dianteisopentadecanoylglycerol (12-methyl-tetradecanoyl, anteiso-C15) + Glycerol 3-phosphate → CMP + H+ + Phosphatidylglycerophosphate (12-methyl-tetradecanoyl, anteiso-C15) in the cytosol. anteisopentadecanoyl-CDPdiacylglycerolsn-glycerol-3-phosphate 3-phosphatidyltransferase (EC 2.7.8.5), encoded by pgsA or pgsA.
- fa12coa,Anteiso-C17:0 CoA Anteisoheptadecanoyl-CoA + Glycerol 3-phosphate → 1-anteisoheptadecanoyl-sn-glycerol 3-phosphate (14-methyl-hexadecanoyl, anteiso-C17) + CoA in the cytosol. anteisoheptadecanoyl-glycerol-3-phosphate O-acyltransferase (EC 2.3.1.15), encoded by plsX and plsY.
- 1-anteisoheptadecanoyl-sn-glycerol 3-phosphate (14-methyl-hexadecanoyl, anteiso-C17) + fa12coa,Anteiso-C17:0 CoA Anteisoheptadecanoyl-CoA → CoA + 1,2-dianteisoheptadecanoyl-sn-glycerol 3-phosphate (14-methyl-hexadecanoyl, anteiso-C17) in the cytosol. anteisoheptadecanoyl-1-acylglycerol-3-phosphate O-acyltransferase (EC 2.3.1.51), encoded by BP951000_RS10160 or BP951000_RS10160.
- CTP + H+ + 1,2-dianteisoheptadecanoyl-sn-glycerol 3-phosphate (14-methyl-hexadecanoyl, anteiso-C17) → CDP-1,2-dianteisoheptadecanoylglycerol (14-methyl-hexadecanoyl, anteiso-C17) + Diphosphate in the cytosol. anteisoheptadecanoyl-phosphatidate cytidylyltransferase (EC 2.7.7.41), encoded by BP951000_RS02570 or BP951000_RS02570.
- CDP-1,2-dianteisoheptadecanoylglycerol (14-methyl-hexadecanoyl, anteiso-C17) + Glycerol 3-phosphate → CMP + H+ + Phosphatidylglycerophosphate (14-methyl-hexadecanoyl, anteiso-C17) in the cytosol. anteisoheptadecanoyl-CDPdiacylglycerolsn-glycerol-3-phosphate 3-phosphatidyltransferase (EC 2.7.8.5), encoded by pgsA or pgsA.
- H2O + Phosphatidylglycerophosphate (14-methyl-hexadecanoyl, anteiso-C17) → Phosphatidylglycerol (14-methyl-hexadecanoyl, anteiso-C17) + phosphate in the cytosol. anteisoheptadecanoyl-Phosphatidylglycerophosphate phosphohydrolase (EC 3.1.3.27), no gene assigned.
- CDP-1,2-dianteisoheptadecanoylglycerol (14-methyl-hexadecanoyl, anteiso-C17) + L-serine → CMP + H+ + Phosphatidylserine (14-methyl-hexadecanoyl, anteiso-C17) in the cytosol. anteisoheptadecanoyl-CDPdiacylglycerol-serine O-phosphatidyltransferase (EC 2.7.8.8), no gene assigned.
- H+ + Phosphatidylserine (14-methyl-hexadecanoyl, anteiso-C17) → CO2 + Phosphatidylethanolamine (14-methyl-hexadecanoyl, anteiso-C17) in the cytosol. anteisoheptadecanoyl-phosphatidylserine decarboxylase (EC 4.1.1.65), no gene assigned.
- Glycerol 3-phosphate + H+ + fa1coa,Iso-C14:0 CoA Isotetradecanoyl-CoA → 1-isotetradecanoyl-sn-glycerol 3-phosphate (12-methyl-tridecanoyl, iso-C14) + CoA in the cytosol. isotetradecanoyl-glycerol-3-phosphate O-acyltransferase (EC 2.3.1.15), encoded by plsY and plsX.
- 1-isotetradecanoyl-sn-glycerol 3-phosphate (12-methyl-tridecanoyl, iso-C14) + fa1coa,Iso-C14:0 CoA Isotetradecanoyl-CoA → CoA + H+ + 1,2-diisotetradecanoyl-sn-glycerol 3-phosphate (12-methyl-tridecanoyl, iso-C14) in the cytosol. isotetradecanoyl-1-acylglycerol-3-phosphate O-acyltransferase (EC 2.3.1.51), encoded by BP951000_RS10160 or BP951000_RS10160.
- CTP + H+ + 1,2-diisotetradecanoyl-sn-glycerol 3-phosphate (12-methyl-tridecanoyl, iso-C14) → CDP-1,2-diisotetradecanoylglycerol (12-methyl-tridecanoyl, iso-C14) + Diphosphate in the cytosol. isotetradecanoyl-phosphatidate cytidylyltransferase (EC 2.7.7.41), encoded by BP951000_RS02570 or BP951000_RS02570.
- CDP-1,2-diisotetradecanoylglycerol (12-methyl-tridecanoyl, iso-C14) + Glycerol 3-phosphate → CMP + H+ + Phosphatidylglycerophosphate (12-methyltridecanoyl, iso-C14) in the cytosol. isotetradecanoyl-CDPdiacylglycerolsn-glycerol-3-phosphate 3-phosphatidyltransferase (EC 2.7.8.5), encoded by pgsA or pgsA.
- Glycerol 3-phosphate + H+ + fa3coa,Iso-C15:0 CoA Isopentadecanoyl-CoA → 1-isopentadecanoyl-sn-glycerol 3-phosphate (13-methyl-tetradecanoyl, iso-C15) + CoA in the cytosol. isopentadecanoyl-glycerol-3-phosphate O-acyltransferase (EC 2.3.1.15), encoded by plsY and plsX.
- 1-isopentadecanoyl-sn-glycerol 3-phosphate (13-methyl-tetradecanoyl, iso-C15) + fa3coa,Iso-C15:0 CoA Isopentadecanoyl-CoA → CoA + H+ + 1,2-diisopentadecanoyl-sn-glycerol 3-phosphate (13-methyl-tetradecanoyl, iso-C15) in the cytosol. isopentadecanoyl-1-acylglycerol-3-phosphate O-acyltransferase (EC 2.3.1.51), encoded by BP951000_RS10160 or BP951000_RS10160.
- CTP + H+ + 1,2-diisopentadecanoyl-sn-glycerol 3-phosphate (13-methyl-tetradecanoyl, iso-C15) → CDP-1,2-diisopentadecanoylglycerol (13-methyl-tetradecanoyl, iso-C15) + Diphosphate in the cytosol. isopentadecanoyl-phosphatidate cytidylyltransferase (EC 2.7.7.41), encoded by BP951000_RS02570 or BP951000_RS02570.
- CDP-1,2-diisopentadecanoylglycerol (13-methyl-tetradecanoyl, iso-C15) + Glycerol 3-phosphate → CMP + H+ + Phosphatidylglycerophosphate (13-methyltetradecanoyl, iso-C15) in the cytosol. isopentadecanoyl-CDPdiacylglycerolsn-glycerol-3-phosphate 3-phosphatidyltransferase (EC 2.7.8.5), encoded by pgsA or pgsA.
- Glycerol 3-phosphate + H+ + fa6coa,Iso-C16:0 CoA Isohexadecanoyl-CoA → 1-isohexadecanoyl-sn-glycerol 3-phosphate (14-methyl-pentadecanoyl, iso-C16) + CoA in the cytosol. isohexadecanoyl-glycerol-3-phosphate O-acyltransferase (EC 2.3.1.15), encoded by plsY and plsX.
- 1-isohexadecanoyl-sn-glycerol 3-phosphate (14-methyl-pentadecanoyl, iso-C16) + fa6coa,Iso-C16:0 CoA Isohexadecanoyl-CoA → CoA + H+ + 1,2-diisohexadecanoyl-sn-glycerol 3-phosphate (14-methyl-pentadecanoyl, iso-C16) in the cytosol. isohexadecanoyl-1-acylglycerol-3-phosphate O-acyltransferase (EC 2.3.1.51), encoded by BP951000_RS10160 or BP951000_RS10160.
- CTP + H+ + 1,2-diisohexadecanoyl-sn-glycerol 3-phosphate (14-methyl-pentadecanoyl, iso-C16) → CDP-1,2-diisohexadecanoylglycerol (14-methyl-pentadecanoyl, iso-C16) + Diphosphate in the cytosol. isohexadecanoyl-phosphatidate cytidylyltransferase (EC 2.7.7.41), encoded by BP951000_RS02570 or BP951000_RS02570.
- CDP-1,2-diisohexadecanoylglycerol (14-methyl-pentadecanoyl, iso-C16) + Glycerol 3-phosphate → CMP + H+ + Phosphatidylglycerophosphate (14-methylpentadecanoyl, iso-C16) in the cytosol. isohexadecanoyl-CDPdiacylglycerolsn-glycerol-3-phosphate 3-phosphatidyltransferase (EC 2.7.8.5), encoded by pgsA or pgsA.
- Glycerol 3-phosphate + fa11coa, Iso-C17:0 CoA Isoheptadecanoyl-CoA → 1-isoheptadecanoyl-sn-glycerol 3-phosphate (15-methyl-hexadecanoyl, iso-C17) + CoA in the cytosol. isoheptadecanoyl-glycerol-3-phosphate O-acyltransferase (EC 2.3.1.15), encoded by plsY and plsX.
- 1-isoheptadecanoyl-sn-glycerol 3-phosphate (15-methyl-hexadecanoyl, iso-C17) + fa11coa, Iso-C17:0 CoA Isoheptadecanoyl-CoA → CoA + 1,2-diisoheptadecanoyl-sn-glycerol 3-phosphate (15-methyl-hexadecanoyl, iso-C17) in the cytosol. isoheptadecanoyl-1-acylglycerol-3-phosphate O-acyltransferase (EC 2.3.1.51), encoded by BP951000_RS10160 or BP951000_RS10160.
- CTP + H+ + 1,2-diisoheptadecanoyl-sn-glycerol 3-phosphate (15-methyl-hexadecanoyl, iso-C17) → CDP-1,2-diisoheptadecanoylglycerol (15-methyl-hexadecanoyl, iso-C17) + Diphosphate in the cytosol. isoheptadecanoyl-phosphatidate cytidylyltransferase (EC 2.7.7.41), encoded by BP951000_RS02570 or BP951000_RS02570.
- CDP-1,2-diisoheptadecanoylglycerol (15-methyl-hexadecanoyl, iso-C17) + Glycerol 3-phosphate → CMP + H+ + Phosphatidylglycerophosphate (15-methyl-hexadecanoyl, iso-C17) in the cytosol. isoheptadecanoyl-CDPdiacylglycerolsn-glycerol-3-phosphate 3-phosphatidyltransferase (EC 2.7.8.5), encoded by pgsA or pgsA.
- H2O + Phosphatidylglycerophosphate (15-methyl-hexadecanoyl, iso-C17) → Phosphatidylglycerol (15-methyl-hexadecanoyl, iso-C17) + phosphate in the cytosol. isoheptadecanoyl-Phosphatidylglycerophosphate phosphohydrolase (EC 3.1.3.27), no gene assigned.
- CDP-1,2-diisoheptadecanoylglycerol (15-methyl-hexadecanoyl, iso-C17) + L-serine → CMP + H+ + Phosphatidylserine (15-methyl-hexadecanoyl, iso-C17) in the cytosol. isoheptadecanoyl-CDPdiacylglycerol-serine O-phosphatidyltransferase (EC 2.7.8.8), no gene assigned.
- H+ + Phosphatidylserine (15-methyl-hexadecanoyl, iso-C17) → CO2 + Phosphatidylethanolamine (15-methyl-hexadecanoyl, iso-C17) in the cytosol. isoheptadecanoyl-phosphatidylserine decarboxylase (EC 4.1.1.65), no gene assigned.
- CTP + Glycerol 3-phosphate + H+ → CDPglycerol + Diphosphate in the cytosol. glycerol-3-phosphate cytidylyltransferase (EC 2.7.7.39), encoded by rfaE2.
- Glycerol 3-phosphate + NAD+ ⇌ Dihydroxyacetone phosphate + H+ + NADH in the cytosol. Glycerol-3-Phosphate Dehydrogenase (NAD) (EC 1.1.1.94), encoded by BP951000_RS01640 or BP951000_RS01640.
- Dihydroxyacetone phosphate + H2O → glycerone + phosphate in the cytosol. Alkaline Phosphatase (EC 3.1.3.1), encoded by BP951000_RS03400 or BP951000_RS03400.
- Glycerol 3-phosphate + NADP+ → Dihydroxyacetone phosphate + H+ + NADPH in the cytosol. glycerol-3-phosphate dehydrogenase (NADP) (EC 1.1.1.94), encoded by BP951000_RS01640 or BP951000_RS01640.
- Glycerol 3-phosphate + Ubiquinone-8 → Dihydroxyacetone phosphate + Ubiquinol-8 in the cytosol. glycerol-3-phosphate dehydrogenase (ubiquinone-8) (EC 1.1.99.5), encoded by BP951000_RS01640 or BP951000_RS03925 or BP951000_RS08380 or BP951000_RS08380.
- FAD + Glycerol 3-phosphate → Dihydroxyacetone phosphate + FADH2 in the cytosol. glycerol 3 phosphate dehydrogenase FAD (EC 1.1.5.3), encoded by BP951000_RS03925 or BP951000_RS08380 or BP951000_RS01640 or BP951000_RS08380.
- CDP-1,2-dioctadecanoylglycerol + L-serine → CMP + H+ + phosphatidylserine (dioctadecanoyl, n-C18:0) in the cytosol. Phosphatidylserine syntase (n-C18:0) (EC 2.7.8.8), no gene assigned.
- H+ + phosphatidylserine (dioctadecanoyl, n-C18:0) → CO2 + phosphatidylethanolamine (dioctadecanoyl, n-C18:0) in the cytosol. Phosphatidylserine decarboxylase (n-C18:0) (EC 4.1.1.65), no gene assigned.
- Acetyl-CoA + H2O + 2,3,4,5-Tetrahydrodipicolinate ⇌ N Acetyl L 2 amino 6 oxopimelate + CoA in the cytosol. apolipoprotein N acyl transferase (EC 2.3.1.-), encoded by 759914.5.945.peg.
- ATP + CoA + Pimelate → AMP + Pimeloyl-CoA + Diphosphate in the cytosol. 6-carboxyhexanoate-CoA ligase (EC 6.2.1.14), no gene assigned.
- (2-Aminoethyl)phosphonate + CTP + H+ → CMP-2-aminoethylphosphonate + Diphosphate in the cytosol. Ethanolamine-Phosphate Cytidylyltransferase (EC 2.7.7.14), encoded by nadD.
- sn-Glycero-3-phosphocholine + H2O → Choline + Glycerol 3-phosphate + H+ in the cytosol. Glycerophosphodiester Phosphodiesterase (Glycerophosphocholine) (EC 3.1.4.2, 3.1.4.46), encoded by BP951000_RS01820 or BP951000_RS01820.
- Choline + NADP+ ⇌ betaine aldehyde + H+ + NADPH in the cytosol. Choline dehydrogenase (NADP), encoded by adhE or BP951000_RS05215 or BP951000_RS03850 or BP951000_RS03680 or BP951000_RS03850 or BP951000_RS02380 or BP951000_RS05215.
- 2-Acyl-Sn-Glycero-3-Phosphocholine ⇌ lysophosphatidylcholine in the cytosol. Lysolecithin 2,3-acylmutase, encoded by glmM or glmM.
- 1-Acyl-sn-glycero-3-phosphoethanolamine (n-C12:0) + H2O → laurate + sn-Glycero-3-phosphoethanolamine + H+ in the cytosol. Lysophospholipase L1 (2-acylglycerophosphoethanolamine, n-C12:0) (EC 3.1.1.5), encoded by BP951000_RS00590 or BP951000_RS00590.
- sn-Glycero-3-phosphoethanolamine + H2O → Ethanolamine + Glycerol 3-phosphate + H+ in the cytosol. Glycerophosphodiester phosphodiesterase (Glycerophosphoethanolamine) (EC 3.1.4.46), encoded by BP951000_RS01820 or BP951000_RS01820.
- 1-Acyl-sn-glycero-3-phosphoethanolamine (n-C14:0) + H2O → sn-Glycero-3-phosphoethanolamine + H+ + tetradecanoate (n-C14:0) in the cytosol. Lysophospholipase L1 (2-acylglycerophosphoethanolamine, n-C14:0) (EC 3.1.1.5), encoded by BP951000_RS00590 or BP951000_RS00590.
- 1-Acyl-sn-glycero-3-phosphoethanolamine (n-C14:1) + H2O → sn-Glycero-3-phosphoethanolamine + H+ + tetradecenoate (n-C14:1) in the cytosol. Lysophospholipase L1 (2-acylglycerophosphoethanolamine, n-C14:1) (EC 3.1.1.5), encoded by BP951000_RS00590 or BP951000_RS00590.
- 1-Acyl-sn-glycero-3-phosphoethanolamine (n-C16:0) + H2O → sn-Glycero-3-phosphoethanolamine + H+ + Hexadecanoate (n-C16:0) in the cytosol. Lysophospholipase L1 (2-acylglycerophosphoethanolamine, n-C16:0) (EC 3.1.1.5), encoded by BP951000_RS00590 or BP951000_RS00590.
- 1-Acyl-sn-glycero-3-phosphoethanolamine (n-C16:1) + H2O → sn-Glycero-3-phosphoethanolamine + H+ + Hexadecenoate (n-C16:1) in the cytosol. Lysophospholipase L1 (2-acylglycerophosphoethanolamine, n-C16:1) (EC 3.1.1.5), encoded by BP951000_RS00590 or BP951000_RS00590.
- 1-Acyl-sn-glycero-3-phosphoethanolamine (n-C18:0) + H2O → sn-Glycero-3-phosphoethanolamine + H+ + octadecanoate (n-C18:0) in the cytosol. Lysophospholipase L1 (2-acylglycerophosphoethanolamine, n-C18:0) (EC 3.1.1.5), encoded by BP951000_RS00590 or BP951000_RS00590.
- 1-Acyl-sn-glycero-3-phosphoethanolamine (n-C18:1) + H2O → sn-Glycero-3-phosphoethanolamine + H+ + octadecenoate (n-C18:1) in the cytosol. Lysophospholipase L1 (2-acylglycerophosphoethanolamine, n-C18:1) (EC 3.1.1.5), encoded by BP951000_RS00590 or BP951000_RS00590.
- 1-Acyl-sn-glycero-3-phosphoglycerol (n-C12:0) + H2O → laurate + Glycerophosphoglycerol + H+ in the cytosol. Lysophospholipase L1 (2-acylglycerophosphoglycerol, n-C12:0) (EC 3.1.1.5), encoded by BP951000_RS00590 or BP951000_RS00590.
- Glycerophosphoglycerol + H2O → Glycerol 3-phosphate + Glycerol + H+ in the cytosol. Glycerophosphodiester phosphodiesterase (Glycerophosphoglycerol) (EC 3.1.4.46), encoded by BP951000_RS01820 or BP951000_RS01820.
- 1-Acyl-sn-glycero-3-phosphoglycerol (n-C14:0) + H2O → Glycerophosphoglycerol + H+ + tetradecanoate (n-C14:0) in the cytosol. Lysophospholipase L1 (2-acylglycerophosphoglycerol, n-C14:0) (EC 3.1.1.5), encoded by BP951000_RS00590 or BP951000_RS00590.
- 1-Acyl-sn-glycero-3-phosphoglycerol (n-C14:1) + H2O → Glycerophosphoglycerol + H+ + tetradecenoate (n-C14:1) in the cytosol. Lysophospholipase L1 (2-acylglycerophosphoglycerol, n-C14:1) (EC 3.1.1.5), encoded by BP951000_RS00590 or BP951000_RS00590.
- 1-Acyl-sn-glycero-3-phosphoglycerol (n-C16:0) + H2O → Glycerophosphoglycerol + H+ + Hexadecanoate (n-C16:0) in the cytosol. Lysophospholipase L1 (2-acylglycerophosphoglycerol, n-C16:0) (EC 3.1.1.5), encoded by BP951000_RS00590 or BP951000_RS00590.
- 1-Acyl-sn-glycero-3-phosphoglycerol (n-C16:1) + H2O → Glycerophosphoglycerol + H+ + Hexadecenoate (n-C16:1) in the cytosol. Lysophospholipase L1 (2-acylglycerophosphoglycerol, n-C16:1) (EC 3.1.1.5), encoded by BP951000_RS00590 or BP951000_RS00590.
- 1-Acyl-sn-glycero-3-phosphoglycerol (n-C18:0) + H2O → Glycerophosphoglycerol + H+ + octadecanoate (n-C18:0) in the cytosol. Lysophospholipase L1 (2-acylglycerophosphoglycerol, n-C18:0) (EC 3.1.1.5), encoded by BP951000_RS00590 or BP951000_RS00590.
- 1-Acyl-sn-glycero-3-phosphoglycerol (n-C18:1) + H2O → Glycerophosphoglycerol + H+ + octadecenoate (n-C18:1) in the cytosol. Lysophospholipase L1 (2-acylglycerophosphoglycerol, n-C18:1) (EC 3.1.1.5), encoded by BP951000_RS00590 or BP951000_RS00590.
- 2-dodecanoyl-sn-glycerol 3-phosphate + H2O → laurate + Glycerol 3-phosphate + 2 H+ in the cytosol. Lysophospholipase L2 (2-acylglycerophosphotidate, n-C12:0) (EC 3.1.1.5), encoded by BP951000_RS00590 or BP951000_RS00590.
- 2-tetradecanoyl-sn-glycerol 3-phosphate + H2O → Glycerol 3-phosphate + 2 H+ + tetradecanoate (n-C14:0) in the cytosol. Lysophospholipase L2 (2-acylglycerophosphotidate, n-C14:0) (EC 3.1.1.5), encoded by BP951000_RS00590 or BP951000_RS00590.
- 2-tetradec-7-enoyl-sn-glycerol 3-phosphate + H2O → Glycerol 3-phosphate + 2 H+ + tetradecenoate (n-C14:1) in the cytosol. Lysophospholipase L2 (2-acylglycerophosphotidate, n-C14:1) (EC 3.1.1.5), encoded by BP951000_RS00590 or BP951000_RS00590.
- 2-hexadecanoyl-sn-glycerol 3-phosphate + H2O → Glycerol 3-phosphate + 2 H+ + Hexadecanoate (n-C16:0) in the cytosol. Lysophospholipase L2 (2-acylglycerophosphotidate, n-C16:0) (EC 3.1.1.5), encoded by BP951000_RS00590 or BP951000_RS00590.
- 2-hexadec-9-enoyl-sn-glycerol 3-phosphate + H2O → Glycerol 3-phosphate + 2 H+ + Hexadecenoate (n-C16:1) in the cytosol. Lysophospholipase L2 (2-acylglycerophosphotidate, n-C16:1) (EC 3.1.1.5), encoded by BP951000_RS00590 or BP951000_RS00590.
- 2-octadecanoyl-sn-glycerol 3-phosphate + H2O → Glycerol 3-phosphate + 2 H+ + octadecanoate (n-C18:0) in the cytosol. Lysophospholipase L2 (2-acylglycerophosphotidate, n-C18:0) (EC 3.1.1.5), encoded by BP951000_RS00590 or BP951000_RS00590.
- 2-octadec-11-enoyl-sn-glycerol 3-phosphate + H2O → Glycerol 3-phosphate + 2 H+ + octadecenoate (n-C18:1) in the cytosol. Lysophospholipase L2 (2-acylglycerophosphotidate, n-C18:1) (EC 3.1.1.5), encoded by BP951000_RS00590 or BP951000_RS00590.
- 2-Acyl-sn-glycero-3-phosphoethanolamine (n-C12:0) + H2O → laurate + sn-Glycero-3-phosphoethanolamine + H+ in the cytosol. Lysophospholipase L2 (2-acylglycerophosphoethanolamine, n-C12:0) (EC 3.1.1.5), encoded by BP951000_RS00590 or BP951000_RS00590.
- 2-Acyl-sn-glycero-3-phosphoethanolamine (n-C14:0) + H2O → sn-Glycero-3-phosphoethanolamine + H+ + tetradecanoate (n-C14:0) in the cytosol. Lysophospholipase L2 (2-acylglycerophosphoethanolamine, n-C14:0) (EC 3.1.1.5), encoded by BP951000_RS00590 or BP951000_RS00590.
- 2-Acyl-sn-glycero-3-phosphoethanolamine (n-C14:1) + H2O → sn-Glycero-3-phosphoethanolamine + H+ + tetradecenoate (n-C14:1) in the cytosol. Lysophospholipase L2 (2-acylglycerophosphoethanolamine, n-C14:1) (EC 3.1.1.5), encoded by BP951000_RS00590 or BP951000_RS00590.
- 2-Acyl-sn-glycero-3-phosphoethanolamine (n-C16:0) + H2O → sn-Glycero-3-phosphoethanolamine + H+ + Hexadecanoate (n-C16:0) in the cytosol. Lysophospholipase L2 (2-acylglycerophosphoethanolamine, n-C16:0) (EC 3.1.1.5), encoded by BP951000_RS00590 or BP951000_RS00590.
- 2-Acyl-sn-glycero-3-phosphoethanolamine (n-C16:1) + H2O → sn-Glycero-3-phosphoethanolamine + H+ + Hexadecenoate (n-C16:1) in the cytosol. Lysophospholipase L2 (2-acylglycerophosphoethanolamine, n-C16:1) (EC 3.1.1.5), encoded by BP951000_RS00590 or BP951000_RS00590.
- 2-Acyl-sn-glycero-3-phosphoethanolamine (n-C18:0) + H2O → sn-Glycero-3-phosphoethanolamine + H+ + octadecanoate (n-C18:0) in the cytosol. Lysophospholipase L2 (2-acylglycerophosphoethanolamine, n-C18:0) (EC 3.1.1.5), encoded by BP951000_RS00590 or BP951000_RS00590.
- 2-Acyl-sn-glycero-3-phosphoethanolamine (n-C18:1) + H2O → sn-Glycero-3-phosphoethanolamine + H+ + octadecenoate (n-C18:1) in the cytosol. Lysophospholipase L2 (2-acylglycerophosphoethanolamine, n-C18:1) (EC 3.1.1.5), encoded by BP951000_RS00590 or BP951000_RS00590.
- 2-Acyl-sn-glycero-3-phosphoglycerol (n-C12:0) + H2O → laurate + Glycerophosphoglycerol + H+ in the cytosol. Lysophospholipase L2 (2-acylglycerophosphoglycerol, n-C12:0) (EC 3.1.1.5), encoded by BP951000_RS00590 or BP951000_RS00590.
- 2-Acyl-sn-glycero-3-phosphoglycerol (n-C14:0) + H2O → Glycerophosphoglycerol + H+ + tetradecanoate (n-C14:0) in the cytosol. Lysophospholipase L2 (2-acylglycerophosphoglycerol, n-C14:0) (EC 3.1.1.5), encoded by BP951000_RS00590 or BP951000_RS00590.
- 2-Acyl-sn-glycero-3-phosphoglycerol (n-C14:1) + H2O → Glycerophosphoglycerol + H+ + tetradecenoate (n-C14:1) in the cytosol. Lysophospholipase L2 (2-acylglycerophosphoglycerol, n-C14:1) (EC 3.1.1.5), encoded by BP951000_RS00590 or BP951000_RS00590.
- 2-Acyl-sn-glycero-3-phosphoglycerol (n-C16:0) + H2O → Glycerophosphoglycerol + H+ + Hexadecanoate (n-C16:0) in the cytosol. Lysophospholipase L2 (2-acylglycerophosphoglycerol, n-C16:0) (EC 3.1.1.5), encoded by BP951000_RS00590 or BP951000_RS00590.
- 2-Acyl-sn-glycero-3-phosphoglycerol (n-C16:1) + H2O → Glycerophosphoglycerol + H+ + Hexadecenoate (n-C16:1) in the cytosol. Lysophospholipase L2 (2-acylglycerophosphoglycerol, n-C16:1) (EC 3.1.1.5), encoded by BP951000_RS00590 or BP951000_RS00590.
- 2-Acyl-sn-glycero-3-phosphoglycerol (n-C18:0) + H2O → Glycerophosphoglycerol + H+ + octadecanoate (n-C18:0) in the cytosol. Lysophospholipase L2 (2-acylglycerophosphoglycerol, n-C18:0) (EC 3.1.1.5), encoded by BP951000_RS00590 or BP951000_RS00590.
- 2-Acyl-sn-glycero-3-phosphoglycerol (n-C18:1) + H2O → Glycerophosphoglycerol + H+ + octadecenoate (n-C18:1) in the cytosol. Lysophospholipase L2 (2-acylglycerophosphoglycerol, n-C18:1) (EC 3.1.1.5), encoded by BP951000_RS00590 or BP951000_RS00590.
- N-methylethanolaminium phosphate(1-) + CTP + H+ ⇌ CDP-N-methylethanolamine + Diphosphate in the cytosol. CTP:N-methylethanolamine-phosphate cytidylyltransferase, encoded by ispD or ispD.
- CTP + O-phosphonatoethanaminium(1-) + H+ → CDP-ethanolamine(1-) + Diphosphate in the cytosol. Phosphoethanolamine Cytidyltransferase (EC 2.7.7.14), encoded by nadD.
- 1-alkyl 2-acylglycerol + CDP-ethanolamine(1-) + H+ → 1-alkyl 2-acylglycerol 3-phosphoethanolamine + CMP + H2O in the cytosol. Alkyl Acylglycerol Phosphoethanolamine Transferase, encoded by mraY or mraY.